Hyphomicrobium-nitrativorans (paromita98/RECONSTRUCTION-OF-GENOME-SCALE-METABOLIC-MODEL): guanosine deoxyribonucleotides de novo biosynthesis II
Organism: Hyphomicrobium nitrativorans
17 reactions and 2 genes.

reaction | equation | compartment | EC | gene rule | PMID
rxn00107_c0: ATP:2'-deoxy-5-hydroxymethylcytidine-5'-diphosphate phosphotransferase | ATP + 2'-Deoxy-5-hydroxymethylcytidine-5'-diphosphate <=> ADP + 2'-Deoxy-5-hydroxymethylcytidine-5'-triphosphate | cytosol | 2.7.4.6 | NC_022997_1_1371364_1371774 | -
rxn00117_c0: ATP:UDP phosphotransferase | ATP + UDP <=> ADP + UTP | cytosol | 2.7.4.6 | NC_022997_1_1371364_1371774 | -
rxn00237_c0: ATP:GDP phosphotransferase | ATP + GDP <=> ADP + GTP | cytosol | 2.7.4.6 | NC_022997_1_1371364_1371774 | -
rxn00238_c0: ATP:nucleoside-diphosphate phosphotransferase | ATP + NDP <=> ADP + NTP | cytosol | 2.7.4.6 | NC_022997_1_1371364_1371774 | -
rxn00409_c0: ATP:CDP phosphotransferase | ATP + CDP <=> ADP + CTP | cytosol | 2.7.4.6 | NC_022997_1_1371364_1371774 | -
rxn00515_c0: ATP:IDP phosphotransferase | ATP + IDP <=> ADP + ITP | cytosol | 2.7.4.6 | NC_022997_1_1371364_1371774 | -
rxn01512_c0: ATP:dTDP phosphotransferase | ATP + dTDP <=> ADP + TTP | cytosol | 2.7.4.6 | NC_022997_1_1371364_1371774 | -
rxn02517_c0: ATP:dIDP phosphotransferase | ATP + dIDP <=> ADP + dITP | cytosol | 2.7.4.6 | NC_022997_1_1371364_1371774 | -
rxn00839_c0: ATP:dADP phosphotransferase | ATP + dADP <=> ADP + dATP | cytosol | 2.7.4.6 | NC_022997_1_1371364_1371774 | -
rxn01353_c0: ATP:dGDP phosphotransferase | ATP + dGDP <=> ADP + dGTP | cytosol | 2.7.4.6 | NC_022997_1_1371364_1371774 | -
rxn01673_c0: ATP:dCDP phosphotransferase | ATP + dCDP <=> ADP + dCTP | cytosol | 2.7.4.6 | NC_022997_1_1371364_1371774 | -
rxn01678_c0: ATP:dUDP phosphotransferase | ATP + dUDP <=> ADP + dUTP | cytosol | 2.7.4.6 | NC_022997_1_1371364_1371774 | -
rxn05231_c0: 2'-Deoxyadenosine 5'-diphosphate:oxidized-thioredoxin 2'-oxidoreductase | ADP + trdrd => H2O + dADP + trdox | cytosol | 1.17.4.1 | NC_022997_1_1956534_1953745 | -
rxn06641_c0: 2'-Deoxyribonucleoside diphosphate:oxidized-thioredoxin 2'-oxidoreductase | H2O + trdox + 2'-Deoxyribonucleoside diphosphate <=> trdrd + Ribonucleoside diphosphate | cytosol | 1.17.4.1 | NC_022997_1_1956534_1953745 | -
rxn05233_c0: 2'-Deoxyguanosine 5'-diphosphate:oxidized-thioredoxin 2'-oxidoreductase | GDP + trdrd => H2O + dGDP + trdox | cytosol | 1.17.4.1 | NC_022997_1_1956534_1953745 | -
rxn06075_c0: 2'-Deoxyuridine 5'-diphosphate:oxidized-thioredoxin 2'-oxidoreductase | UDP + trdrd => H2O + dUDP + trdox | cytosol | 1.17.4.1 | NC_022997_1_1956534_1953745 | -
rxn06076_c0: 2'-Deoxycytidine diphosphate:oxidized-thioredoxin 2'-oxidoreductase | CDP + trdrd => H2O + dCDP + trdox | cytosol | 1.17.4.1 | NC_022997_1_1956534_1953745 | -